One subsystem of MCF-7 (SysBioChalmers/EnzymeConstrained_humanModels), a genome-scale metabolic model of Homo sapiens: 5 reactions and 126 genes.

reaction | equation | compartment | EC | gene rule | PMID
(arm) | L-tyrosine + ATP -> pmet_HMR_7617 | cytosol | - | MATK or DYRK4 or CLK1 or MAP2K3 or STYK1 or TNK2 or ERBB3 or MAP2K4 or FGFR2 or FGFR3 or TESK2 or MAP2K7 or FGFR1 or TYRO3 or JAK2 or ABL1 or PTK6 or CSK or DYRK1B or TYK2 or MET or TESK1 or FRK or PTK7 or TTK or CLK4 or EPHA4 or PTK2B or MAP2K2 or DYRK2 or EPHB2 or EPHA7 or TEC or MAP2K5 or IGF1R or ERBB2 or LMTK3 or EPHA2 or ABL2 or EPHA1 or NTRK2 or FER or DYRK1A or FGFR4 or JAK1 or RYK or MST1R or LMTK2 or SYK or RET or SPRYD3 or PBK or MAP2K1 or PTK2 or INSR or PEAK1 or TNK1 or YES1 or CLK2 or CLK3 or ENSG00000182319 or EPHB3 or EPHA10 or EPHB4 or SRC or DDR1 | -
(arm) | tyrosine-phosphate + H2O -> pmet_HMR_7618 | cytosol | - | PTPRU or EYA2 or PTPN3 or PTPN21 or PTPN18 or PTPN23 or CDC14A or DUSP13B or DUSP12 or SSH1 or PTPN4 or MTMR3 or CDKN3 or CDC25B or PTPRS or DUSP3 or PTPMT1 or DUSP16 or PTPN6 or PTP4A1 or EPM2A or DUSP22 or DNAJC6 or DUSP1 or DUSP4 or PTPN12 or STYXL1 or DUSP9 or PTPRE or PTPRA or DUSP5 or SSH2 or PTPRF or DUSP10 or ACP1 or DUSP11 or PTPRG or PTPRJ or PTPRK or DUSP2 or PTPDC1 or EYA3 or CDC25C or DUSP23 or ENSG00000161326 or PTPN13 or CDC25A or DUSP7 or ENSG00000166157 or PTPN9 or SSH3 or PTPN2 or PTPN11 or PTP4A2 or PTP4A3 or DUSP8 or DUSP28 or PTPN1 or CHMP4A | -
(No1) | omega-N-(ADP-D-ribosyl)-L-arginine [cytosol] + H2O [cytosol] + 0.000132275 prot_P54922 [extracellular] -> L-arginine [cytosol] + ADP-ribose [cytosol] | several | - | ADPRH | -
(No1) | H2O [cytosol] + N(omega)-(ADP-D-ribosyl)-L-arginine [cytosol] + 0.000132275 prot_P54922 [extracellular] -> ADP-ribose [cytosol] + arginine [cytosol] | several | - | ADPRH | -
HMR_7621 | arginine -> L-arginine + H2O | cytosol | - | - | -

Subsystem: Protein modification